Reactions with no subsystem in an organism or community that the file does not name (part 2 of 2)
Subsystem of FSW8-bin-1_model_KBase_model (celawson87/reverseEcology), a genome-scale metabolic model of an organism or community that the file does not name. It holds 261 reactions and 207 genes.

130. 12-methyl-tetra-decanoyl-ACP:malonyl-[acyl-carrier-protein] C-acyltransferase (decarboxylating) (rxn05379_c0), EC 2.3.1.0
   Malonyl-acyl-carrierprotein- + 12-methyl-tetra-decanoyl-ACP → CO2 + ACP + 14-methyl-3-oxo-hexa-decanoyl-ACP  (cytosol_0)
   Genes: (FSW8-bin-1.genome.CDS.1594) and (FSW8-bin-1.genome.CDS.1943)

131. 14-methyl-3-oxo-hexa-decanoyl-ACP:NADP+ oxidoreductase (rxn05380_c0), EC 1.1.1.0
   NADPH + H+ + 14-methyl-3-oxo-hexa-decanoyl-ACP ⇌ NADP + 14-methyl-3-hydroxy-hexa-decanoyl-ACP  (cytosol_0)
   Genes: FSW8-bin-1.genome.CDS.2472 or FSW8-bin-1.genome.CDS.2808 or FSW8-bin-1.genome.CDS.1986 or FSW8-bin-1.genome.CDS.2917 or FSW8-bin-1.genome.CDS.1507 or FSW8-bin-1.genome.CDS.1727 or FSW8-bin-1.genome.CDS.2163 or FSW8-bin-1.genome.CDS.1592

132. 2C methyl D erythritol 2 4 cyclodiphosphate dehydratase (rxn05293_c0)
   NADH + H+ + 2-C-methyl-D-erythritol2-4-cyclodiphosphate → H2O + NAD + 1-Hydroxy-2-methyl-2-butenyl 4-diphosphate  (cytosol_0)
   Genes: FSW8-bin-1.genome.CDS.1688

133. rxn02687 (rxn02687_c0), EC 1.1.1.379, 1.2.1.-
   NAD + (R)-Mandelate ⇌ NADH + H+ + Benzoylformate  (cytosol_0)
   Genes: FSW8-bin-1.genome.CDS.2329

134. reduced riboflavin NAD oxidoreductase (rxn08521_c0), EC 1.5.1.30, 1.5.1.41
   NADH + 2 H+ + Riboflavin ⇌ NAD + Reduced riboflavin  (cytosol_0)
   Genes: FSW8-bin-1.genome.CDS.2087

135. NAD kinase (dTTP) (rxn10060_c0), EC 2.7.1.23
   NAD + TTP ⇌ NADP + H+ + dTDP  (cytosol_0)
   Genes: FSW8-bin-1.genome.CDS.1568

136. palmitoyl-lipoteichoic acid synthesis (n=24), linked, N-acetylglucosamine substituted (rxn10307_c0), EC 2.7.8.-
   24 UDP-N-acetylglucosamine + Palmitoyllipoteichoic acid (n=24), linked, unsubstituted ⇌ 24 UDP + Palmitoyllipoteichoic acid (n=24), linked, N-acetyl-D-glucosamine  (cytosol_0)
   Genes: FSW8-bin-1.genome.CDS.1967

137. methionyl aminopeptidase (rxn12638_c0)
   H2O + gly-pro-L → Glycine + L-Proline  (cytosol_0)
   Genes: ((FSW8-bin-1.genome.CDS.2374)) or ((FSW8-bin-1.genome.CDS.1904))

138. (S)-2-methylbutanoyl-CoA:oxygen 2,3-oxidoreductase (rxn02268_c0), EC 1.3.99.2
   O2 + 2 2-Methylbutyryl-CoA → 2 H2O + 2 Tiglyl-CoA  (cytosol_0)
   Genes: ((FSW8-bin-1.genome.CDS.2306)) or ((FSW8-bin-1.genome.CDS.2626 or FSW8-bin-1.genome.CDS.1836 or FSW8-bin-1.genome.CDS.2653 or FSW8-bin-1.genome.CDS.1852 or FSW8-bin-1.genome.CDS.1910 or FSW8-bin-1.genome.CDS.2035 or FSW8-bin-1.genome.CDS.2736))

139. FACOAL150(anteiso) (rxn05248_c0), EC 6.2.1.3
   ATP + CoA + fa4 → PPi + AMP + fa4coa  (cytosol_0)
   Genes: FSW8-bin-1.genome.CDS.2763 or FSW8-bin-1.genome.CDS.2932 or FSW8-bin-1.genome.CDS.1734

140. anteisopentadecanoyl-lipoteichoic acid synthesis (n=24), linked, N-acetylglucosamine substituted (rxn10314_c0), EC 2.7.8.-
   24 UDP-N-acetylglucosamine + Anteisopentadecanoyllipoteichoic acid (n=24), linked, unsubstituted ⇌ 24 UDP + Anteisopentadecanoyllipoteichoic acid (n=24), linked, N-acetyl-D-glucosamine  (cytosol_0)
   Genes: FSW8-bin-1.genome.CDS.1967

141. Biuret amidohydrolase (rxn03848_c0), EC 3.5.1.84
   H2O + H+ + Biuret ⇌ CO2 + NH3 + Urea  (cytosol_0)
   Genes: FSW8-bin-1.genome.CDS.2850

142. 8-methyl-trans-dec-2-enoyl-ACP:NAD+ oxidoreductase (A-specific) (rxn05435_c0), EC 1.3.1.0
   NADH + H+ + 8-methyl-trans-dec-2-enoyl-ACP → NAD + 8-methyl-decanoyl-ACP  (cytosol_0)
   Genes: FSW8-bin-1.genome.CDS.1634

143. 8-methyl-decanoyl-ACP:malonyl-[acyl-carrier-protein] C-acyltransferase (decarboxylating) (rxn05371_c0), EC 2.3.1.0
   Malonyl-acyl-carrierprotein- + 8-methyl-decanoyl-ACP → CO2 + ACP + 10-methyl-3-oxo-dodecanoyl-ACP  (cytosol_0)
   Genes: (FSW8-bin-1.genome.CDS.1594) and (FSW8-bin-1.genome.CDS.1943)

144. 10-methyl-3-oxo-dodecanoyl-ACP:NADP+ oxidoreductase (rxn05372_c0), EC 1.1.1.0
   NADPH + H+ + 10-methyl-3-oxo-dodecanoyl-ACP ⇌ NADP + 10-methyl-3-hydroxy-dodecanoyl-ACP  (cytosol_0)
   Genes: FSW8-bin-1.genome.CDS.1507 or FSW8-bin-1.genome.CDS.1986 or FSW8-bin-1.genome.CDS.2917 or FSW8-bin-1.genome.CDS.2472 or FSW8-bin-1.genome.CDS.2808 or FSW8-bin-1.genome.CDS.1727 or FSW8-bin-1.genome.CDS.1592 or FSW8-bin-1.genome.CDS.2163

145. D ribose aldose ketose isomerase (rxn00798_c0), EC 5.3.1.20
   D-Ribose ⇌ D-Ribulose  (cytosol_0)
   Genes: FSW8-bin-1.genome.CDS.1546

146. NCAIR synthetase and NCAIR mutase (rxn05229_c0)
   ATP + H2CO3 + AIR → ADP + Phosphate + H+ + 5'-Phosphoribosyl-4-carboxy-5-aminoimidazole  (cytosol_0)
   Genes: (FSW8-bin-1.genome.CDS.1761) and (FSW8-bin-1.genome.CDS.1760)

147. FMN-dependent monooxygenase (hexanesulfonate) (rxn10067_c0)
   O2 + FMNH2 + hexanesulfonate → H2O + FMN + H+ + Sulfite + hexanal  (cytosol_0)
   Genes: FSW8-bin-1.genome.CDS.2875

148. 14-methyl-trans-pentadec-2-enoyl-ACP:NAD+ oxidoreductase (A-specific) (rxn05450_c0), EC 1.3.1.0
   NADH + H+ + 14-methyl-trans-pentadec-2-enoyl-ACP → NAD + 14-methyl-pentadecanoyl-ACP  (cytosol_0)
   Genes: FSW8-bin-1.genome.CDS.1634

149. 13-methyl-trans-tetra-dec-2-enoyl-ACP:NAD+ oxidoreductase (A-specific) (rxn05443_c0), EC 1.3.1.0
   NADH + H+ + 13-methyl-trans-tetra-dec-2-enoyl-ACP → NAD + 13-methyl-tetra-decanoyl-ACP  (cytosol_0)
   Genes: FSW8-bin-1.genome.CDS.1634

150. 13-methyl-tetra-decanoyl-ACP:malonyl-[acyl-carrier-protein] C-acyltransferase (decarboxylating) (rxn05404_c0), EC 2.3.1.0
   Malonyl-acyl-carrierprotein- + 13-methyl-tetra-decanoyl-ACP → CO2 + ACP + 15-methyl-3-oxo-hexa-decanoyl-ACP  (cytosol_0)
   Genes: (FSW8-bin-1.genome.CDS.1943) and (FSW8-bin-1.genome.CDS.1594)

151. 15-methyl-3-oxo-hexa-decanoyl-ACP:NADP+ oxidoreductase (rxn05405_c0), EC 1.1.1.0
   NADPH + H+ + 15-methyl-3-oxo-hexa-decanoyl-ACP ⇌ NADP + 15-methyl-3-hydroxy-hexa-decanoyl-ACP  (cytosol_0)
   Genes: FSW8-bin-1.genome.CDS.1986 or FSW8-bin-1.genome.CDS.2917 or FSW8-bin-1.genome.CDS.1507 or FSW8-bin-1.genome.CDS.2472 or FSW8-bin-1.genome.CDS.2808 or FSW8-bin-1.genome.CDS.1727 or FSW8-bin-1.genome.CDS.2163 or FSW8-bin-1.genome.CDS.1592

152. Undecaprenyl-diphospho-N-acetylmuramoyl-(N-acetylglucosamine)- (rxn03406_c0), EC 6.3.1.2
   ATP + NH3 + Undecaprenyl-diphospho-N-acetylmuramoyl-(N-acetylglucosamine)-L-alanyl-D-glutamyl-L-lysyl-D-alanyl-D-alanine → ADP + Phosphate + H+ + Undecaprenyl-diphospho-N-acetylmuramoyl-(N-acetylglucosamine)-L-alanyl-D-glutaminyl-L-lysyl-D-alanyl-D-alanine  (cytosol_0)
   Genes: FSW8-bin-1.genome.CDS.2145

153. myo Inositol 1 phosphate synthase (rxn00609_c0)
   Inositol 1-phosphate ⇌ D-glucose-6-phosphate  (cytosol_0)
   Genes: FSW8-bin-1.genome.CDS.2227

154. D glucose 6 phosphate aldose ketose isomerase (rxn00558_c0), EC 5.3.1.9
   D-glucose-6-phosphate ⇌ D-fructose-6-phosphate  (cytosol_0)
   Genes: FSW8-bin-1.genome.CDS.1530

155. ADP:D-fructose-6-phosphate 1-phosphotransferase (rxn04043_c0), EC 2.7.1.146
   ADP + D-fructose-6-phosphate ⇌ AMP + 2 H+ + D-fructose-1,6-bisphosphate  (cytosol_0)
   Genes: FSW8-bin-1.genome.CDS.1923

156. ATP:D-fructose 6-phosphotransferase (rxn00547_c0), EC 2.7.1.1, 2.7.1.4
   ATP + D-Fructose ⇌ ADP + H+ + D-fructose-6-phosphate  (cytosol_0)
   Genes: FSW8-bin-1.genome.CDS.1903

157. 10-methyl-trans-undec-2-enoyl-ACP:NAD+ oxidoreductase (A-specific) (rxn05448_c0), EC 1.3.1.0
   NADH + H+ + 10-methyl-trans-undec-2-enoyl-ACP → NAD + 10-methyl-undecanoyl-ACP  (cytosol_0)
   Genes: FSW8-bin-1.genome.CDS.1634

158. 10-methyl-undecanoyl-ACP:malonyl-[acyl-carrier-protein] C-acyltransferase (decarboxylating) (rxn05425_c0), EC 2.3.1.0
   Malonyl-acyl-carrierprotein- + 10-methyl-undecanoyl-ACP → CO2 + ACP + 12-methyl-3-oxo-tridecanoyl-ACP  (cytosol_0)
   Genes: (FSW8-bin-1.genome.CDS.1943) and (FSW8-bin-1.genome.CDS.1594)

159. 12-methyl-3-oxo-tridecanoyl-ACP:NADP+ oxidoreductase (rxn05426_c0), EC 1.1.1.0
   NADPH + H+ + 12-methyl-3-oxo-tridecanoyl-ACP ⇌ NADP + 12-methyl-3-hydroxy-tridecanoyl-ACP  (cytosol_0)
   Genes: FSW8-bin-1.genome.CDS.2472 or FSW8-bin-1.genome.CDS.2808 or FSW8-bin-1.genome.CDS.1507 or FSW8-bin-1.genome.CDS.1986 or FSW8-bin-1.genome.CDS.2917 or FSW8-bin-1.genome.CDS.1727 or FSW8-bin-1.genome.CDS.1592 or FSW8-bin-1.genome.CDS.2163

160. 6-methyl-trans-hept-2-enoyl-ACP:NAD+ oxidoreductase (A-specific) (rxn05446_c0), EC 1.3.1.0
   NADH + H+ + 6-methyl-trans-hept-2-enoyl-ACP → NAD + 6-methyl-heptanoyl-ACP  (cytosol_0)
   Genes: FSW8-bin-1.genome.CDS.1634

161. 6-methyl-heptanoyl-ACP:malonyl-[acyl-carrier-protein] C-acyltransferase (decarboxylating) (rxn05417_c0), EC 2.3.1.0
   Malonyl-acyl-carrierprotein- + 6-methyl-heptanoyl-ACP → CO2 + ACP + 8-methyl-3-oxo-nonanoyl-ACP  (cytosol_0)
   Genes: (FSW8-bin-1.genome.CDS.1943) and (FSW8-bin-1.genome.CDS.1594)

162. 8-methyl-3-oxo-nonanoyl-ACP:NADP+ oxidoreductase (rxn05418_c0), EC 1.1.1.0
   NADPH + H+ + 8-methyl-3-oxo-nonanoyl-ACP ⇌ NADP + 8-methyl-3-hydroxy-nonanoyl-ACP  (cytosol_0)
   Genes: FSW8-bin-1.genome.CDS.2472 or FSW8-bin-1.genome.CDS.2808 or FSW8-bin-1.genome.CDS.1507 or FSW8-bin-1.genome.CDS.1986 or FSW8-bin-1.genome.CDS.2917 or FSW8-bin-1.genome.CDS.1727 or FSW8-bin-1.genome.CDS.1592 or FSW8-bin-1.genome.CDS.2163

163. guanylate kinase (GMP:dATP) (rxn09562_c0)
   H+ + dATP + GMP ⇌ GDP + dADP  (cytosol_0)
   Genes: FSW8-bin-1.genome.CDS.2844

164. rxn03282 (rxn03282_c0), EC 1.1.1.1
   NAD + 5beta-Cholestane-3alpha,7alpha,26-triol ⇌ NADH + H+ + 3alpha,7alpha-Dihydroxy-5beta-cholestan-26-al  (cytosol_0)
   Genes: FSW8-bin-1.genome.CDS.1994

165. acyl-CoA dehydrogenase (octanoyl-CoA) (rxn10011_c0)
   NADH + H+ + (2E)-Octenoyl-CoA → NAD + Octanoyl-CoA  (cytosol_0)
   Genes: FSW8-bin-1.genome.CDS.2306

166. RNA transcription (rxn13784_c0)
   → RNA transcription  (cytosol_0)
   Genes: (FSW8-bin-1.genome.CDS.2242) and (FSW8-bin-1.genome.CDS.2228) and (FSW8-bin-1.genome.CDS.2345) and (FSW8-bin-1.genome.CDS.2380) and (FSW8-bin-1.genome.CDS.2346) and (FSW8-bin-1.genome.CDS.2142 or FSW8-bin-1.genome.CDS.2801) and (FSW8-bin-1.genome.CDS.1685) and (FSW8-bin-1.genome.CDS.1780) and (FSW8-bin-1.genome.CDS.1772)

167. Ferrocytochrome-c:oxygen oxidoreductase (rxn00058_c0), EC 1.7.2.1, 1.9.3.1
   O2 + 4 H+ + 4 Cytochrome c2+ ⇌ 2 H2O + 4 Cytochrome c3+  (cytosol_0)
   Genes: ((FSW8-bin-1.genome.CDS.2077 or FSW8-bin-1.genome.CDS.2833)) or ((FSW8-bin-1.genome.CDS.2078 or FSW8-bin-1.genome.CDS.2834)) or ((FSW8-bin-1.genome.CDS.2509))

168. aminopeptidase (rxn12643_c0), EC 3.4.13.18
   H2O + Ala-Leu → L-Alanine + L-Leucine  (cytosol_0)
   Genes: ((FSW8-bin-1.genome.CDS.2374)) or ((FSW8-bin-1.genome.CDS.1904))

169. Secondary_alcohol:NAD+ oxidoreductase (rxn05872_c0), EC 1.1.1.1
   NAD + Secondary alcohol ⇌ NADH + H+ + Ketone  (cytosol_0)
   Genes: FSW8-bin-1.genome.CDS.1994

170. acyl-CoA dehydrogenase (tetradecanoyl-CoA) (rxn10014_c0)
   NADH + H+ + (2E)-Tetradecenoyl-CoA → NAD + Myristoyl-CoA  (cytosol_0)
   Genes: FSW8-bin-1.genome.CDS.2306

171. FACOAL170(anteiso) (rxn05251_c0), EC 6.2.1.3
   ATP + CoA + fa12 → PPi + AMP + fa12coa  (cytosol_0)
   Genes: FSW8-bin-1.genome.CDS.2763 or FSW8-bin-1.genome.CDS.2932 or FSW8-bin-1.genome.CDS.1734

172. Protein biosynthesis (rxn13782_c0)
   → Protein biosynthesis  (cytosol_0)
   Genes: (FSW8-bin-1.genome.CDS.2119) and (FSW8-bin-1.genome.CDS.2384) and (FSW8-bin-1.genome.CDS.1995) and (FSW8-bin-1.genome.CDS.1563) and (FSW8-bin-1.genome.CDS.2365) and (FSW8-bin-1.genome.CDS.2377) and (FSW8-bin-1.genome.CDS.2817) and (FSW8-bin-1.genome.CDS.2590) and (FSW8-bin-1.genome.CDS.1897) and (FSW8-bin-1.genome.CDS.2359) and (FSW8-bin-1.genome.CDS.2356) and (FSW8-bin-1.genome.CDS.1680) and (FSW8-bin-1.genome.CDS.1974) and (FSW8-bin-1.genome.CDS.2220) and (FSW8-bin-1.genome.CDS.1771) and (FSW8-bin-1.genome.CDS.2353) and (FSW8-bin-1.genome.CDS.2338) and (FSW8-bin-1.genome.CDS.2358) and (FSW8-bin-1.genome.CDS.1614) and (FSW8-bin-1.genome.CDS.2363) and (FSW8-bin-1.genome.CDS.2354) and (FSW8-bin-1.genome.CDS.2863) and (FSW8-bin-1.genome.CDS.2361) and (FSW8-bin-1.genome.CDS.2037 or FSW8-bin-1.genome.CDS.1632) and (FSW8-bin-1.genome.CDS.2371) and (FSW8-bin-1.genome.CDS.1631) and (FSW8-bin-1.genome.CDS.2851) and (FSW8-bin-1.genome.CDS.2360) and (FSW8-bin-1.genome.CDS.1828) and (FSW8-bin-1.genome.CDS.2276) and (FSW8-bin-1.genome.CDS.2367) and (FSW8-bin-1.genome.CDS.2343) and (FSW8-bin-1.genome.CDS.2591) and (FSW8-bin-1.genome.CDS.1615) and (FSW8-bin-1.genome.CDS.2589) and (FSW8-bin-1.genome.CDS.2039) and (FSW8-bin-1.genome.CDS.2342) and (FSW8-bin-1.genome.CDS.2058) and (FSW8-bin-1.genome.CDS.2357) and (FSW8-bin-1.genome.CDS.2379) and (FSW8-bin-1.genome.CDS.2348) and (FSW8-bin-1.genome.CDS.2366) and (FSW8-bin-1.genome.CDS.2362) and (FSW8-bin-1.genome.CDS.1694) and (FSW8-bin-1.genome.CDS.2378) and (FSW8-bin-1.genome.CDS.2243) and (FSW8-bin-1.genome.CDS.1789) and (FSW8-bin-1.genome.CDS.2860) and (FSW8-bin-1.genome.CDS.2576) and (FSW8-bin-1.genome.CDS.2368) and (FSW8-bin-1.genome.CDS.2352) and (FSW8-bin-1.genome.CDS.1708) and (FSW8-bin-1.genome.CDS.2862) and (FSW8-bin-1.genome.CDS.2351) and (FSW8-bin-1.genome.CDS.2129) and (FSW8-bin-1.genome.CDS.2381) and (FSW8-bin-1.genome.CDS.2369) and (FSW8-bin-1.genome.CDS.1834) and (FSW8-bin-1.genome.CDS.2347) and (FSW8-bin-1.genome.CDS.2383) and (FSW8-bin-1.genome.CDS.2364) and (FSW8-bin-1.genome.CDS.2370) and (FSW8-bin-1.genome.CDS.2355) and (FSW8-bin-1.genome.CDS.281) and (FSW8-bin-1.genome.CDS.2344) and (FSW8-bin-1.genome.CDS.1612)

173. rxn06752 (rxn06752_c0), EC 3.2.1.18
   H2O + GM2 ⇌ Neu5Ac + GA2  (cytosol_0)
   Genes: FSW8-bin-1.genome.CDS.2555

174. rxn06394 (rxn06394_c0), EC 3.2.1.18
   Neu5Ac + LacCer ⇌ H2O + GM3  (cytosol_0)
   Genes: FSW8-bin-1.genome.CDS.2555

175. rxn03467 (rxn03467_c0), EC 3.2.1.18
   H2O + GT1b ⇌ Neu5Ac + GD1b  (cytosol_0)
   Genes: FSW8-bin-1.genome.CDS.2555

176. rxn06760 (rxn06760_c0), EC 3.2.1.18
   Neu5Ac + GM1 ⇌ H2O + GD1a  (cytosol_0)
   Genes: FSW8-bin-1.genome.CDS.2555

177. Acylneuraminyl hydrolase (rxn03465_c0), EC 3.2.1.18
   Neu5Ac + GT1b ⇌ H2O + GQ1  (cytosol_0)
   Genes: FSW8-bin-1.genome.CDS.2555

178. acyl-CoA dehydrogenase (hexadecanoyl-CoA) (rxn05732_c0)
   NADH + H+ + (2E)-Hexadecenoyl-CoA → NAD + Palmitoyl-CoA  (cytosol_0)
   Genes: FSW8-bin-1.genome.CDS.2306

179. FMNH2-dependent monooxygenase (butanesulfonate) (rxn08470_c0), EC 1.14.14.5
   O2 + FMNH2 + butanesulfonate → H2O + FMN + H+ + Sulfite + Butanal  (cytosol_0)
   Genes: FSW8-bin-1.genome.CDS.2875

180. acyl-CoA dehydrogenase (decanoyl-CoA) (rxn10012_c0)
   NADH + H+ + (2E)-Decenoyl-CoA → NAD + Decanoyl-CoA  (cytosol_0)
   Genes: FSW8-bin-1.genome.CDS.2306

181. fatty-acid--CoA ligase (hexadecenoate), peroxisomal (rxn09450_c0)
   ATP + CoA + hexadecenoate → PPi + AMP + Hexadecenoyl-CoA  (cytosol_0)
   Genes: FSW8-bin-1.genome.CDS.1734 or FSW8-bin-1.genome.CDS.2763 or FSW8-bin-1.genome.CDS.2932

182. UDPglucosamine 4-epimerase (rxn02737_c0), EC 5.1.3.16
   UDP-glucosamine ⇌ UDP-galactosamine  (cytosol_0)
   Genes: FSW8-bin-1.genome.CDS.2161

183. 11-methyl-trans-dodec-2-enoyl-ACP:NAD+ oxidoreductase (A-specific) (rxn05442_c0), EC 1.3.1.0
   NADH + H+ + 11-methyl-trans-dodec-2-enoyl-ACP → NAD + 11-methyl-dodecanoyl-ACP  (cytosol_0)
   Genes: FSW8-bin-1.genome.CDS.1634

184. 11-methyl-dodecanoyl-ACP:malonyl-[acyl-carrier-protein] C-acyltransferase (decarboxylating) (rxn05400_c0), EC 2.3.1.0
   Malonyl-acyl-carrierprotein- + 11-methyl-dodecanoyl-ACP → CO2 + ACP + 13-methyl-3-oxo-tetra-decanoyl-ACP  (cytosol_0)
   Genes: (FSW8-bin-1.genome.CDS.1594) and (FSW8-bin-1.genome.CDS.1943)

185. 13-methyl-3-oxo-tetra-decanoyl-ACP:NADP+ oxidoreductase (rxn05401_c0), EC 1.1.1.0
   NADPH + H+ + 13-methyl-3-oxo-tetra-decanoyl-ACP ⇌ NADP + 13-methyl-3-hydroxy-tetra-decanoyl-ACP  (cytosol_0)
   Genes: FSW8-bin-1.genome.CDS.2472 or FSW8-bin-1.genome.CDS.2808 or FSW8-bin-1.genome.CDS.1507 or FSW8-bin-1.genome.CDS.1986 or FSW8-bin-1.genome.CDS.2917 or FSW8-bin-1.genome.CDS.1727 or FSW8-bin-1.genome.CDS.1592 or FSW8-bin-1.genome.CDS.2163

186. 2-Acetolactate methylmutase (rxn02187_c0), EC 5.4.99.3
   ALCTT ⇌ 2-Oxo-3-hydroxyisovalerate  (cytosol_0)
   Genes: FSW8-bin-1.genome.CDS.2610

187. ATP:erythritol 4-phosphotransferase (rxn01754_c0), EC 2.7.1.27
   ATP + Phycite ⇌ ADP + D-Erythritol 4-phosphate  (cytosol_0)
   Genes: FSW8-bin-1.genome.CDS.2733 or FSW8-bin-1.genome.CDS.1740

188. 3-Oxooctodecanoyl-ACP:malonyl-[acyl-carrier-protein] C-acyltransferase (decarboxylating) (rxn05460_c0), EC 2.3.1.0
   hexadecanoyl-acp + Malonyl-acyl-carrierprotein- → CO2 + ACP + 3-Oxooctodecanoyl-ACP  (cytosol_0)
   Genes: (FSW8-bin-1.genome.CDS.1594) and (FSW8-bin-1.genome.CDS.1943)

189. 3-Hydroxyoctodecanoyl-ACP:NADP+ oxidoreductase (rxn05461_c0), EC 1.1.1.0
   NADPH + H+ + 3-Oxooctodecanoyl-ACP ⇌ NADP + 3-Hydroxyoctodecanoyl-ACP  (cytosol_0)
   Genes: FSW8-bin-1.genome.CDS.2472 or FSW8-bin-1.genome.CDS.2808 or FSW8-bin-1.genome.CDS.1986 or FSW8-bin-1.genome.CDS.2917 or FSW8-bin-1.genome.CDS.1507 or FSW8-bin-1.genome.CDS.1727 or FSW8-bin-1.genome.CDS.1592 or FSW8-bin-1.genome.CDS.2163

190. isopentadecanoyl-lipoteichoic acid synthesis (n=24), linked, N-acetylglucosamine substituted (rxn10313_c0), EC 2.7.8.-
   24 UDP-N-acetylglucosamine + Isopentadecanoyllipoteichoic acid (n=24), linked, unsubstituted ⇌ 24 UDP + Isopentadecanoyllipoteichoic acid (n=24), linked, N-acetyl-D-glucosamine  (cytosol_0)
   Genes: FSW8-bin-1.genome.CDS.1967

191. rxn04132 (rxn04132_c0)
   H2O + 5-Hydroxyisourate → CO2 + H+ + (R)-Allantoin  (cytosol_0)
   Genes: unknown gene

192. FMN-dependent monooxygenase (taurine) (rxn05737_c0), EC 1.14.14.5
   O2 + Taurine + FMNH2 → H2O + FMN + H+ + Sulfite + Aminoacetaldehyde  (cytosol_0)
   Genes: FSW8-bin-1.genome.CDS.2875

193. aldehyde dehydrogenase (aminoacetaldehyde, NAD) (rxn05735_c0)
   H2O + NAD + Aminoacetaldehyde → NADH + Glycine + 2 H+  (cytosol_0)
   Genes: FSW8-bin-1.genome.CDS.2308 or FSW8-bin-1.genome.CDS.2450 or FSW8-bin-1.genome.CDS.2909 or FSW8-bin-1.genome.CDS.1723 or FSW8-bin-1.genome.CDS.2449

194. Se-Adenosylselenohomocysteine hydrolase (rxn03378_c0), EC 3.3.1.1
   H2O + Se-Adenosylselenohomocysteine ⇌ Adenosine + Selenohomocysteine  (cytosol_0)
   Genes: FSW8-bin-1.genome.CDS.2907

195. NAD+:peptide-diphthamide N-(ADP-D-ribosyl)transferase (rxn06577_c0), EC 2.4.2.36
   NAD + Diphthamide ⇌ H+ + Nicotinamide + EF-2 N-(ADP-D-ribosyl)diphthamide  (cytosol_0)
   Genes: FSW8-bin-1.genome.CDS.2454

196. 10-methyl-trans-dodec-2-enoyl-ACP:NAD+ oxidoreductase (A-specific) (rxn05436_c0), EC 1.3.1.0
   NADH + H+ + 10-methyl-trans-dodec-2-enoyl-ACP → NAD + 10-methyl-dodecanoyl-ACP  (cytosol_0)
   Genes: FSW8-bin-1.genome.CDS.1634

197. 10-methyl-dodecanoyl-ACP:malonyl-[acyl-carrier-protein] C-acyltransferase (decarboxylating) (rxn05375_c0), EC 2.3.1.0
   Malonyl-acyl-carrierprotein- + 10-methyl-dodecanoyl-ACP → CO2 + ACP + 12-methyl-3-oxo-tetra-decanoyl-ACP  (cytosol_0)
   Genes: (FSW8-bin-1.genome.CDS.1943) and (FSW8-bin-1.genome.CDS.1594)

198. 12-methyl-3-oxo-tetra-decanoyl-ACP:NADP+ oxidoreductase (rxn05376_c0), EC 1.1.1.0
   NADPH + H+ + 12-methyl-3-oxo-tetra-decanoyl-ACP ⇌ NADP + 12-methyl-3-hydroxy-tetra-decanoyl-ACP  (cytosol_0)
   Genes: FSW8-bin-1.genome.CDS.1986 or FSW8-bin-1.genome.CDS.2917 or FSW8-bin-1.genome.CDS.1507 or FSW8-bin-1.genome.CDS.2472 or FSW8-bin-1.genome.CDS.2808 or FSW8-bin-1.genome.CDS.1727 or FSW8-bin-1.genome.CDS.2163 or FSW8-bin-1.genome.CDS.1592

199. isoheptadecanoyl-lipoteichoic acid synthesis (n=24), linked, N-acetylglucosamine substituted (rxn10310_c0), EC 2.7.8.-
   24 UDP-N-acetylglucosamine + Isoheptadecanoyllipoteichoic acid (n=24), linked, unsubstituted ⇌ 24 UDP + Isoheptadecanoyllipoteichoic acid (n=24), linked, N-acetyl-D-glucosamine  (cytosol_0)
   Genes: FSW8-bin-1.genome.CDS.1967

200. FACOAL140(ISO) (rxn05247_c0), EC 6.2.1.3
   ATP + CoA + fa1 → PPi + AMP + fa1coa  (cytosol_0)
   Genes: FSW8-bin-1.genome.CDS.1734 or FSW8-bin-1.genome.CDS.2932 or FSW8-bin-1.genome.CDS.2763

201. beta-glucosidase (methyl-alpha-D-glucoside) (rxn09978_c0), EC 3.2.1.21
   H2O + alpha-Methyl-D-glucoside ⇌ D-Glucose + Methanol  (cytosol_0)
   Genes: FSW8-bin-1.genome.CDS.2555

202. D glucose aldose ketose isomerase (rxn00223_c0), EC 5.3.1.5
   D-Glucose ⇌ D-Fructose  (cytosol_0)
   Genes: FSW8-bin-1.genome.CDS.1530

203. beta-glucosidase (rxn09979_c0), EC 3.2.1.21
   H2O + beta-Methylglucoside ⇌ D-Glucose + Methanol  (cytosol_0)
   Genes: FSW8-bin-1.genome.CDS.2555

204. methanol hydrogen peroxide oxidoreductase (rxn00427_c0), EC 1.11.1.21, 1.11.1.6, 1.11.1.7
   H2O2 + Methanol ⇌ 2 H2O + Formaldehyde  (cytosol_0)
   Genes: ((FSW8-bin-1.genome.CDS.2210)) or ((FSW8-bin-1.genome.CDS.2210))

205. formaldehyde:NAD+ oxidoreductase (mycothiol-formylating) (rxn03618_c0), EC 1.2.1.-, 1.2.1.66
   NAD + Formaldehyde + Mycothiol ⇌ NADH + H+ + S-Formylmycothiol  (cytosol_0)
   Genes: FSW8-bin-1.genome.CDS.2329

206. 2 dehydropantoate formaldehyde lyase 3 methyl 2 oxobutanoate forming (rxn00905_c0), EC 2.1.2.11, 4.1.2.12
   2-Dehydropantoate ⇌ Formaldehyde + 3-Methyl-2-oxobutanoate  (cytosol_0)
   Genes: FSW8-bin-1.genome.CDS.2088

207. FMNH2-dependent monooxygenase (ethanesulfonate) (rxn08469_c0)
   O2 + FMNH2 + ethanesulfonate → H2O + FMN + H+ + Acetaldehyde + Sulfite  (cytosol_0)
   Genes: FSW8-bin-1.genome.CDS.2875

208. 9-methyl-trans-dec-2-enoyl-ACP:NAD+ oxidoreductase (A-specific) (rxn05441_c0), EC 1.3.1.0
   NADH + H+ + 9-methyl-trans-dec-2-enoyl-ACP → NAD + 9-methyl-decanoyl-ACP  (cytosol_0)
   Genes: FSW8-bin-1.genome.CDS.1634

209. 9-methyl-decanoyl-ACP:malonyl-[acyl-carrier-protein] C-acyltransferase (decarboxylating) (rxn05396_c0), EC 2.3.1.0
   Malonyl-acyl-carrierprotein- + 9-methyl-decanoyl-ACP → CO2 + ACP + 11-methyl-3-oxo-dodecanoyl-ACP  (cytosol_0)
   Genes: (FSW8-bin-1.genome.CDS.1594) and (FSW8-bin-1.genome.CDS.1943)

210. 11-methyl-3-oxo-dodecanoyl-ACP:NADP+ oxidoreductase (rxn05397_c0), EC 1.1.1.0
   NADPH + H+ + 11-methyl-3-oxo-dodecanoyl-ACP ⇌ NADP + 11-methyl-3-hydroxy-dodecanoyl-ACP  (cytosol_0)
   Genes: FSW8-bin-1.genome.CDS.2472 or FSW8-bin-1.genome.CDS.2808 or FSW8-bin-1.genome.CDS.1507 or FSW8-bin-1.genome.CDS.1986 or FSW8-bin-1.genome.CDS.2917 or FSW8-bin-1.genome.CDS.1727 or FSW8-bin-1.genome.CDS.2163 or FSW8-bin-1.genome.CDS.1592

211. PPTT (rxn03892_c0), EC 2.5.1.-, 2.5.1.33
   Isopentenyldiphosphate + pendp → PPi + H+ + all-trans-Hexaprenyl diphosphate  (cytosol_0)
   Genes: FSW8-bin-1.genome.CDS.2118

212. trans-hexaprenyltranstransferase (rxn03891_c0), EC 2.5.1.-, 2.5.1.30
   Isopentenyldiphosphate + all-trans-Hexaprenyl diphosphate → PPi + H+ + all-trans-Heptaprenyl diphosphate  (cytosol_0)
   Genes: FSW8-bin-1.genome.CDS.2118

213. rxn12008 (rxn12008_c0), EC 2.5.1.-
   Isopentenyldiphosphate + all-trans-Heptaprenyl diphosphate → PPi + H+ + Farnesylfarnesylgeraniol  (cytosol_0)
   Genes: FSW8-bin-1.genome.CDS.2118

214. E octaprenyl diphosphate isopentenyl diphosphate octaprenyltranstransferase (rxn05028_c0), EC 2.5.1.-, 2.5.1.84, 2.5.1.85
   Isopentenyldiphosphate + Farnesylfarnesylgeraniol → PPi + H+ + Solanesyl diphosphate  (cytosol_0)
   Genes: FSW8-bin-1.genome.CDS.2118

215. 4-methyl-trans-pent-2-enoyl-ACP:NAD+ oxidoreductase (A-specific) (rxn05445_c0), EC 1.3.1.0
   NADH + H+ + 4-methyl-trans-pent-2-enoyl-ACP → NAD + 4-methyl-pentanoyl-ACP  (cytosol_0)
   Genes: FSW8-bin-1.genome.CDS.1634

216. 4-methyl-pentanoyl-ACP:malonyl-[acyl-carrier-protein] C-acyltransferase (decarboxylating) (rxn05413_c0), EC 2.3.1.0
   Malonyl-acyl-carrierprotein- + 4-methyl-pentanoyl-ACP → CO2 + ACP + 6-methyl-3-oxo-heptanoyl-ACP  (cytosol_0)
   Genes: (FSW8-bin-1.genome.CDS.1594) and (FSW8-bin-1.genome.CDS.1943)

217. 6-methyl-3-oxo-heptanoyl-ACP:NADP+ oxidoreductase (rxn05414_c0), EC 1.1.1.0
   NADPH + H+ + 6-methyl-3-oxo-heptanoyl-ACP ⇌ NADP + 6-methyl-3-hydroxy-heptanoyl-ACP  (cytosol_0)
   Genes: FSW8-bin-1.genome.CDS.2808 or FSW8-bin-1.genome.CDS.2472 or FSW8-bin-1.genome.CDS.1507 or FSW8-bin-1.genome.CDS.2917 or FSW8-bin-1.genome.CDS.1986 or FSW8-bin-1.genome.CDS.1592 or FSW8-bin-1.genome.CDS.2163 or FSW8-bin-1.genome.CDS.1727

218. 12-methyl-trans-tridec-2-enoyl-ACP:NAD+ oxidoreductase (A-specific) (rxn05449_c0), EC 1.3.1.0
   NADH + H+ + 12-methyl-trans-tridec-2-enoyl-ACP → NAD + 12-methyl-tridecanoyl-ACP  (cytosol_0)
   Genes: FSW8-bin-1.genome.CDS.1634

219. 12-methyl-tridecanoyl-ACP:malonyl-[acyl-carrier-protein] C-acyltransferase (decarboxylating) (rxn05429_c0), EC 2.3.1.0
   Malonyl-acyl-carrierprotein- + 12-methyl-tridecanoyl-ACP → CO2 + ACP + 14-methyl-3-oxo-pentadecanoyl-ACP  (cytosol_0)
   Genes: (FSW8-bin-1.genome.CDS.1943) and (FSW8-bin-1.genome.CDS.1594)

220. 14-methyl-3-oxo-pentadecanoyl-ACP:NADP+ oxidoreductase (rxn05430_c0), EC 1.1.1.0
   NADPH + H+ + 14-methyl-3-oxo-pentadecanoyl-ACP ⇌ NADP + 14-methyl-3-hydroxy-pentadecanoyl-ACP  (cytosol_0)
   Genes: FSW8-bin-1.genome.CDS.1507 or FSW8-bin-1.genome.CDS.1986 or FSW8-bin-1.genome.CDS.2917 or FSW8-bin-1.genome.CDS.2472 or FSW8-bin-1.genome.CDS.2808 or FSW8-bin-1.genome.CDS.1727 or FSW8-bin-1.genome.CDS.2163 or FSW8-bin-1.genome.CDS.1592

221. FACOAL170(ISO) (rxn05252_c0), EC 6.2.1.3
   ATP + CoA + fa11 → PPi + AMP + fa11coa  (cytosol_0)
   Genes: FSW8-bin-1.genome.CDS.1734 or FSW8-bin-1.genome.CDS.2763 or FSW8-bin-1.genome.CDS.2932

222. cyclic 2,3-diphosphoglycerate synthase (rxn02362_c0), EC 4.6.1.-
   ATP + DPG ⇌ ADP + Phosphate + H+ + cDPG  (cytosol_0)
   Genes: FSW8-bin-1.genome.CDS.2114

223. 4-Aminobenzoate carboxy-lyase (rxn01356_c0), EC 4.1.1.24
   H+ + ABEE ⇌ CO2 + Aniline  (cytosol_0)
   Genes: FSW8-bin-1.genome.CDS.2416

224. 2-Aminobenzoate carboxy-lyase (rxn00731_c0), EC 4.1.1.24
   H+ + Anthranilate ⇌ CO2 + Aniline  (cytosol_0)
   Genes: FSW8-bin-1.genome.CDS.2416

225. Lysolecithin 2,3-acylmutase (rxn02391_c0), EC 5.4.1.1
   3-Lysolecithin ⇌ 2-Lysolecithin  (cytosol_0)
   Genes: FSW8-bin-1.genome.CDS.2385

226. 14-methyl-trans-hexa-dec-2-enoyl-ACP:NAD+ oxidoreductase (A-specific) (rxn05438_c0), EC 1.3.1.0
   NADH + H+ + 14-methyl-trans-hexa-dec-2-enoyl-ACP → NAD + 14-methyl-hexa-decanoyl-ACP  (cytosol_0)
   Genes: FSW8-bin-1.genome.CDS.1634

227. stearoyl-lipoteichoic acid synthesis (n=24), linked, N-acetylglucosamine substituted (rxn10309_c0), EC 2.7.8.-
   24 UDP-N-acetylglucosamine + Stearoyllipoteichoic acid (n=24), linked, unsubstituted ⇌ 24 UDP + Stearoyllipoteichoic acid (n=24), linked, N-acetyl-D-glucosamine  (cytosol_0)
   Genes: FSW8-bin-1.genome.CDS.1967

228. FACOAL150(ISO) (rxn05249_c0), EC 6.2.1.3
   ATP + CoA + fa3 → PPi + AMP + fa3coa  (cytosol_0)
   Genes: FSW8-bin-1.genome.CDS.1734 or FSW8-bin-1.genome.CDS.2932 or FSW8-bin-1.genome.CDS.2763

229. 3-Hydroxy-2-methylpropanoate:NAD+ oxidoreductase (rxn01480_c0), EC 1.1.1.31
   NAD + 3-Hydroxyisobutyrate ⇌ NADH + H+ + 3-Oxo-2-methylpropanoate  (cytosol_0)
   Genes: ((FSW8-bin-1.genome.CDS.2918)) or ((FSW8-bin-1.genome.CDS.2467 or FSW8-bin-1.genome.CDS.2325)) or ((FSW8-bin-1.genome.CDS.2918))

230. 2-Methyl-3-oxopropanoate:NAD+ oxidoreductase (CoA-propanoylating) (rxn00671_c0), EC 1.2.1.27
   NAD + CoA + 3-Oxo-2-methylpropanoate ⇌ NADH + CO2 + Propionyl-CoA  (cytosol_0)
   Genes: FSW8-bin-1.genome.CDS.1732

231. Dihydrolipoamide:NAD+ oxidoreductase (rxn01241_c0), EC 1.8.1.4
   NAD + Dihydrolipoamide ⇌ NADH + H+ + Lipoamide  (cytosol_0)
   Genes: FSW8-bin-1.genome.CDS.2658

232. isohexadecanoyl-lipoteichoic acid synthesis (n=24), linked, N-acetylglucosamine substituted (rxn10315_c0), EC 2.7.8.-
   24 UDP-N-acetylglucosamine + Isohexadecanoyllipoteichoic acid (n=24), linked, unsubstituted ⇌ 24 UDP + Isohexadecanoyllipoteichoic acid (n=24), linked, N-acetyl-D-glucosamine  (cytosol_0)
   Genes: FSW8-bin-1.genome.CDS.1967

233. FMNH2-dependent monooxygenase (rxn08467_c0), EC 1.14.14.5
   O2 + FMNH2 + Isethionate → H2O + FMN + H+ + Sulfite + Glycolaldehyde  (cytosol_0)
   Genes: FSW8-bin-1.genome.CDS.2875

234. 4-methyl-trans-hex-2-enoyl-ACP:NAD+ oxidoreductase (A-specific) (rxn05433_c0), EC 1.3.1.0
   NADH + H+ + 4-methyl-trans-hex-2-enoyl-ACP → NAD + 4-methyl-hexanoyl-ACP  (cytosol_0)
   Genes: FSW8-bin-1.genome.CDS.1634

235. 4-methyl-hexanoyl-ACP:malonyl-[acyl-carrier-protein] C-acyltransferase (decarboxylating) (rxn05363_c0), EC 2.3.1.0
   Malonyl-acyl-carrierprotein- + 4-methyl-hexanoyl-ACP → CO2 + ACP + 6-methyl-3-oxo-octanoyl-ACP  (cytosol_0)
   Genes: (FSW8-bin-1.genome.CDS.1943) and (FSW8-bin-1.genome.CDS.1594)

236. 6-methyl-3-oxo-octanoyl-ACP:NADP+ oxidoreductase (rxn05364_c0), EC 1.1.1.0
   NADPH + H+ + 6-methyl-3-oxo-octanoyl-ACP ⇌ NADP + 6-methyl-3-hydroxy-octanoyl-ACP  (cytosol_0)
   Genes: FSW8-bin-1.genome.CDS.1507 or FSW8-bin-1.genome.CDS.2917 or FSW8-bin-1.genome.CDS.1986 or FSW8-bin-1.genome.CDS.2808 or FSW8-bin-1.genome.CDS.2472 or FSW8-bin-1.genome.CDS.2163 or FSW8-bin-1.genome.CDS.1592 or FSW8-bin-1.genome.CDS.1727

237. 8-methyl-trans-non-2-enoyl-ACP:NAD+ oxidoreductase (A-specific) (rxn05447_c0), EC 1.3.1.0
   NADH + H+ + 8-methyl-trans-non-2-enoyl-ACP → NAD + 8-methyl-nonanoyl-ACP  (cytosol_0)
   Genes: FSW8-bin-1.genome.CDS.1634

238. 8-methyl-nonanoyl-ACP:malonyl-[acyl-carrier-protein] C-acyltransferase (decarboxylating) (rxn05421_c0), EC 2.3.1.0
   Malonyl-acyl-carrierprotein- + 8-methyl-nonanoyl-ACP → CO2 + ACP + 10-methyl-3-oxo-undecanoyl-ACP  (cytosol_0)
   Genes: (FSW8-bin-1.genome.CDS.1594) and (FSW8-bin-1.genome.CDS.1943)

239. 10-methyl-3-oxo-undecanoyl-ACP:NADP+ oxidoreductase (rxn05422_c0), EC 1.1.1.0
   NADPH + H+ + 10-methyl-3-oxo-undecanoyl-ACP ⇌ NADP + 10-methyl-3-hydroxy-undecanoyl-ACP  (cytosol_0)
   Genes: FSW8-bin-1.genome.CDS.1592 or FSW8-bin-1.genome.CDS.2163 or FSW8-bin-1.genome.CDS.1727 or FSW8-bin-1.genome.CDS.1507 or FSW8-bin-1.genome.CDS.2917 or FSW8-bin-1.genome.CDS.1986 or FSW8-bin-1.genome.CDS.2808 or FSW8-bin-1.genome.CDS.2472

240. Undecaprenyl-diphospho-N-acetylmuramoyl-(N-acetylglucosamine)- (rxn03409_c0), EC 6.3.1.2
   ATP + NH3 + Undecaprenyl-diphospho-N-acetylmuramoyl--N-acetylglucosamine-L-ala-D-glu-meso-2-6-diaminopimeloyl-D-ala-D-ala → ADP + Phosphate + H+ + Undecaprenyl-diphospho-N-acetylmuramoyl-(N-acetylglucosamine)-L-alanyl-D-glutaminyl-meso-2,6-diaminopimeloyl-D-alanyl-D-alanine  (cytosol_0)
   Genes: FSW8-bin-1.genome.CDS.2145

241. acyl-CoA dehydrogenase (dodecanoyl-CoA) (rxn10013_c0)
   NADH + H+ + (2E)-Dodecenoyl-CoA → NAD + Lauroyl-CoA  (cytosol_0)
   Genes: FSW8-bin-1.genome.CDS.2306

242. adenylate kinase (Inorganic triphosphate) (rxn10052_c0)
   AMP + Triphosphate ⇌ ADP + PPi  (cytosol_0)
   Genes: FSW8-bin-1.genome.CDS.2373

243. rxn04133 (rxn04133_c0)
   H2O + 5-Hydroxyisourate → CO2 + H+ + Allantoin  (cytosol_0)
   Genes: unknown gene

244. myristoyl-lipoteichoic acid synthesis (n=24), linked, N-acetylglucosamine substituted (rxn10308_c0), EC 2.7.8.-
   24 UDP-N-acetylglucosamine + Myristoyllipoteichoic acid (n=24), linked, unsubstituted ⇌ 24 UDP + Myristoyllipoteichoic acid (n=24), linked, N-acetyl-D-glucosamine  (cytosol_0)
   Genes: FSW8-bin-1.genome.CDS.1967

245. trans-Octodec-2-enoyl-ACP:NAD+ oxidoreductase (A-specific) (rxn05464_c0), EC 1.3.1.0
   NADH + H+ + trans-Octodec-2-enoyl-ACP → NAD + Octodecanoyl-ACP  (cytosol_0)
   Genes: FSW8-bin-1.genome.CDS.1634

246. 2-Methylpropanoyl-CoA:oxygen 2,3-oxidoreductase (rxn01923_c0), EC 1.3.99.2
   O2 + 2 Isobutyryl-CoA → 2 H2O + 2 Methacrylyl-CoA  (cytosol_0)
   Genes: FSW8-bin-1.genome.CDS.2626 or FSW8-bin-1.genome.CDS.2653 or FSW8-bin-1.genome.CDS.1836 or FSW8-bin-1.genome.CDS.1852 or FSW8-bin-1.genome.CDS.2736 or FSW8-bin-1.genome.CDS.2035 or FSW8-bin-1.genome.CDS.1910

247. isotetradecanoyl-lipoteichoic acid synthesis (n=24), linked, N-acetylglucosamine substituted (rxn10312_c0), EC 2.7.8.-
   24 UDP-N-acetylglucosamine + Isotetradecanoyllipoteichoic acid (n=24), linked, unsubstituted ⇌ 24 UDP + Isotetradecanoyllipoteichoic acid (n=24), linked, N-acetyl-D-glucosamine  (cytosol_0)
   Genes: FSW8-bin-1.genome.CDS.1967

248. fatty-acid--CoA ligase (octadecenoate) (rxn09448_c0)
   ATP + CoA + octadecenoate → PPi + AMP + Octadecenoyl-CoA  (cytosol_0)
   Genes: FSW8-bin-1.genome.CDS.1734 or FSW8-bin-1.genome.CDS.2763 or FSW8-bin-1.genome.CDS.2932

249. 5-methyl-trans-hex-2-enoyl-ACP:NAD+ oxidoreductase (A-specific) (rxn05439_c0), EC 1.3.1.0
   NADH + H+ + 5-methyl-trans-hex-2-enoyl-ACP → NAD + 5-methyl-hexanoyl-ACP  (cytosol_0)
   Genes: FSW8-bin-1.genome.CDS.1634

250. 5-methyl-hexanoyl-ACP:malonyl-[acyl-carrier-protein] C-acyltransferase (decarboxylating) (rxn05388_c0), EC 2.3.1.0
   Malonyl-acyl-carrierprotein- + 5-methyl-hexanoyl-ACP → CO2 + ACP + 7-methyl-3-oxo-octanoyl-ACP  (cytosol_0)
   Genes: (FSW8-bin-1.genome.CDS.1594) and (FSW8-bin-1.genome.CDS.1943)

251. 7-methyl-3-oxo-octanoyl-ACP:NADP+ oxidoreductase (rxn05389_c0), EC 1.1.1.0
   NADPH + H+ + 7-methyl-3-oxo-octanoyl-ACP ⇌ NADP + 7-methyl-3-hydroxy-octanoyl-ACP  (cytosol_0)
   Genes: FSW8-bin-1.genome.CDS.1592 or FSW8-bin-1.genome.CDS.2163 or FSW8-bin-1.genome.CDS.1727 or FSW8-bin-1.genome.CDS.2917 or FSW8-bin-1.genome.CDS.1986 or FSW8-bin-1.genome.CDS.1507 or FSW8-bin-1.genome.CDS.2808 or FSW8-bin-1.genome.CDS.2472

252. Malonyl-CoA:anthranilate N-malonyltransferase (rxn00730_c0), EC 2.3.1.113
   Malonyl-CoA + Anthranilate ⇌ CoA + N-Malonylanthranilate  (cytosol_0)
   Genes: FSW8-bin-1.genome.CDS.1664

253. biotin-carboxyl-carrier-protein:carbon-dioxide ligase (ADP-forming) (rxn06672_c0), EC 6.3.4.14
   ATP + H2CO3 + Holo-[carboxylase] ⇌ ADP + Phosphate + H+ + Carboxybiotin-carboxyl-carrier protein  (cytosol_0)
   Genes: (FSW8-bin-1.genome.CDS.2673) and (FSW8-bin-1.genome.CDS.2673)

254. Acetyl-CoA:carbon-dioxide ligase (ADP-forming) (rxn06673_c0), EC 6.4.1.2
   Acetyl-CoA + Carboxybiotin-carboxyl-carrier protein → Malonyl-CoA + Holo-[carboxylase]  (cytosol_0)
   Genes: (FSW8-bin-1.genome.CDS.2322) and (FSW8-bin-1.genome.CDS.2322)

255. NADH dehydrogenase (menaquinone-8 & 0 protons) (rxn08971_c0), EC 1.6.5.3
   NADH + H+ + Menaquinone 8 → NAD + Menaquinol 8  (cytosol_0)
   Genes: FSW8-bin-1.genome.CDS.1792

256. fumarate reductase (rxn08527_c0), EC 1.3.99.1
   Fumarate + Menaquinol 8 ⇌ Succinate + Menaquinone 8  (cytosol_0)
   Genes: ((FSW8-bin-1.genome.CDS.2081)) or ((FSW8-bin-1.genome.CDS.2908)) or ((FSW8-bin-1.genome.CDS.2082) and (FSW8-bin-1.genome.CDS.2081))

257. fumarate reductase (rxn08528_c0), EC 1.3.99.1
   Fumarate + 2-Demethylmenaquinol 8 ⇌ Succinate + 2-Demethylmenaquinone 8  (cytosol_0)
   Genes: ((FSW8-bin-1.genome.CDS.2081)) or ((FSW8-bin-1.genome.CDS.2908)) or ((FSW8-bin-1.genome.CDS.2082) and (FSW8-bin-1.genome.CDS.2081))

258. quinone reductase (rxn08976_c0), EC 1.6.5.2, 1.6.5.3
   NADH + H+ + 2-Demethylmenaquinone 8 → NAD + 2-Demethylmenaquinol 8  (cytosol_0)
   Genes: FSW8-bin-1.genome.CDS.1792

259. dihydroorotic acid (menaquinone-8) (rxn08336_c0), EC 1.3.3.1
   S-Dihydroorotate + Menaquinone 8 → Orotate + Menaquinol 8  (cytosol_0)
   Genes: FSW8-bin-1.genome.CDS.2402 or FSW8-bin-1.genome.CDS.2841

260. 2-Acetolactate pyruvate-lyase (carboxylating) (rxn02185_c0), EC 2.2.1.6
   TPP + ALCTT ⇌ Pyruvate + 2-Hydroxyethyl-ThPP  (cytosol_0)
   Genes: (FSW8-bin-1.genome.CDS.2609) and (FSW8-bin-1.genome.CDS.2608)

261. (S)-2-Aceto-2-hydroxybutanoate pyruvate-lyase (carboxylating) (rxn03194_c0), EC 2.2.1.6
   2-Oxobutyrate + 2-Hydroxyethyl-ThPP ⇌ TPP + 2-Aceto-2-hydroxybutanoate  (cytosol_0)
   Genes: (FSW8-bin-1.genome.CDS.2609) and (FSW8-bin-1.genome.CDS.2608)